One subsystem of Path2Models BMID000000140831, a genome-scale metabolic model of Gardnerella vaginalis (strain 409-05): 4 reactions and 5 genes.
The model assigns no subsystems; reactions are grouped by the KEGG pathway of their KEGG reaction, so a group may be only a fragment of its pathway. Arrows are two-way because the pipeline did not curate directions.

- CO(2) + D-ribulose 5-phosphate(2-) + NADPH <=> 6-phosphonatooxy-D-gluconate + NADP(+) in the intracellular. 6-phospho-D-gluconate:NADP+ 2-oxidoreductase (decarboxylating) (EC 1.1.1.-, 1.1.1.44), encoded by HMPREF0424_0180 or MetaCyc_GJPT_180_MONOMER.
- H(+) + 6-O-phosphono-D-glucono-1,5-lactone + NADPH <=> NADP(+) + beta-D-glucose 6-phosphate(2-) in the intracellular. D-glucose-6-phosphate:NADP+ 1-oxidoreductase (EC 1.1.1.49), encoded by HMPREF0424_0185 or MetaCyc_GJPT_185_MONOMER.
- H2O + R-S-Cysteinylglycine <=> S-alkyl-L-cysteine + glycine in the intracellular. R04951 (EC 3.4.11.1, 3.4.11.2, 3.4.11.23, 3.4.13.-), encoded by HMPREF0424_1149.
- H2O + L-cysteinylglycine <=> glycine + L-cysteine zwitterion in the intracellular. L-cysteinylglycine dipeptidase (EC 3.4.11.1, 3.4.11.2, 3.4.11.23, 3.4.13.-, 3.4.13.18, 3.4.13.3), encoded by HMPREF0424_1149.

Genes: HMPREF0424_0180, MetaCyc_GJPT_180_MONOMER, HMPREF0424_0185, MetaCyc_GJPT_185_MONOMER, HMPREF0424_1149

Subsystem: Glutathione metabolism